One subsystem of bin91.mdl (vicru93/Community-scale-metabolic-modelling-in-AD), a genome-scale metabolic model of an organism or community that the file does not name: 9 reactions and 4 genes.
The model file names no subsystems; reactions are grouped by the subsystem or pathway that their identifiers have in BiGG, VMH, KEGG or MetaCyc, so a group may be only a fragment of its pathway.

1. Lauroyl-CoA:(acceptor) 2,3-oxidoreductase, EC 1.3.99.13, 1.3.3.6, 1.3.99.-, 1.3.99.3
   FAD + H+ + Lauroyl-CoA <=> FADH2 + (2E)-Dodecenoyl-CoA  (cytosol)
   Genes: bin91.fa_assembly.RAST.CDS.1055

2. Acetyl-CoA:acetyl-CoA C-acetyltransferase, EC 2.3.1.9
   2 Acetyl-CoA <=> CoA + Acetoacetyl-CoA  (cytosol)
   Genes: bin91.fa_assembly.RAST.CDS.471_mRNA and bin91.fa_assembly.RAST.CDS.471

3. acyl-CoA dehydrogenase (tetradecanoyl-CoA)
   NADH + H+ + (2E)-Tetradecenoyl-CoA => NAD + Myristoyl-CoA  (cytosol)
   Genes: bin91.fa_assembly.RAST.CDS.1055_mRNA and bin91.fa_assembly.RAST.CDS.1055

4. Decanoyl-CoA:(acceptor) 2,3-oxidoreductase, EC 1.3.99.13, 1.3.3.6, 1.3.99.-, 1.3.99.3
   FAD + H+ + Decanoyl-CoA <=> FADH2 + (2E)-Decenoyl-CoA  (cytosol)
   Genes: bin91.fa_assembly.RAST.CDS.1055

5. Butanoyl-CoA:oxygen 2-oxidoreductase, EC 1.3.3.6, 1.3.99.-, 1.3.8.1, 1.3.99.3, 1.3.99.2
   Crotonyl-CoA + FADH2 => FAD + H+ + Butyryl-CoA  (cytosol)
   Genes: bin91.fa_assembly.RAST.CDS.1055

6. Palmitoyl-CoA:oxygen 2-oxidoreductase, EC 1.3.3.6, 1.3.99.-, 1.3.8.9, 1.3.99.3, 1.3.99.13
   FAD + H+ + Palmitoyl-CoA <=> FADH2 + (2E)-Hexadecenoyl-CoA  (cytosol)
   Genes: bin91.fa_assembly.RAST.CDS.1055

7. Hexanoyl-CoA:(acceptor) 2,3-oxidoreductase, EC 1.3.3.6, 1.3.99.-, 1.3.8.1, 1.3.99.3, 1.3.99.13
   FAD + H+ + Hexanoyl-CoA <=> FADH2 + (2E)-Hexenoyl-CoA  (cytosol)
   Genes: bin91.fa_assembly.RAST.CDS.1055

8. Octanoyl-CoA:oxygen 2-oxidoreductase, EC 1.3.99.13, 1.3.3.6, 1.3.99.-, 1.3.99.3
   FAD + H+ + Octanoyl-CoA <=> FADH2 + (2E)-Octenoyl-CoA  (cytosol)
   Genes: bin91.fa_assembly.RAST.CDS.1055

9. acyl-CoA dehydrogenase (octanoyl-CoA)
   NADH + H+ + (2E)-Octenoyl-CoA => NAD + Octanoyl-CoA  (cytosol)
   Genes: bin91.fa_assembly.RAST.CDS.1055_mRNA and bin91.fa_assembly.RAST.CDS.1055

Subsystem: Fatty Acid Degradation